Nicotinate and nicotinamide metabolism in an organism or community that the file does not name
Subsystem of bin_48 (msysbio/microbetag), a genome-scale metabolic model of an organism or community that the file does not name. It holds 15 reactions and 17 genes.
The model file names no subsystems; reactions are grouped by the subsystem or pathway that their identifiers have in BiGG, VMH, KEGG or MetaCyc, so a group may be only a fragment of its pathway.

reaction | equation | compartment | EC | gene rule | PMID
rxn00938_c0: Nicotinamide amidohydrolase | Nicotinamide + H2O -> Niacin + NH3 | cytosol | 3.5.1.19, 3.5.1.4 | bin_48.peg.3235 | -
rxn08981_c0: nicotinic acid mononucleotide pyrophosphorylase | H2O + ATP + PRPP + Niacin -> ADP + Phosphate + PPi + H+ + Nicotinate ribonucleotide | cytosol | 2.4.2.11, 6.3.4.21 | bin_48.peg.1317 | -
rxn02400_c0: Nicotinate D-ribonucleotide phosphohydrolase | Nicotinate ribonucleotide + H2O -> Nicotinate D-ribonucleoside + Phosphate | cytosol | 3.1.3.5 | bin_48.peg.1021 or bin_48.peg.1442 or bin_48.peg.1924 | -
rxn01669_c0: Nicotinamide-D-ribonucleotide amidohydrolase | H2O + Nicotinamide ribonucleotide <-> NH3 + Nicotinate ribonucleotide | cytosol | 3.5.1.42 | bin_48.peg.1084 | -
rxn02155_c0: ATP:nicotinamide-nucleotide adenylyltransferase | ATP + Nicotinate ribonucleotide <-> Deamido-NAD + PPi | cytosol | 2.7.7.1, 2.7.7.18 | bin_48.peg.583 | -
rxn00138_c0: deamido-NAD+:ammonia ligase (AMP-forming) | ATP + NH3 + Deamido-NAD -> NAD + PPi + AMP + 2 H+ | cytosol | 6.3.1.5, 6.3.5.1 | bin_48.peg.2925 or bin_48.peg.3468 | -
rxn01265_c0: Nicotinate D-ribonucleotide:diphosphate phosphoribosyltransferase | PPi + Nicotinate ribonucleotide <-> PRPP + Niacin | cytosol | 2.4.2.11 | bin_48.peg.1317 | -
rxn02402_c0: Nicotinate-nucleotide:pyrophosphate phosphoribosyltransferase (carboxylating) | H+ + PRPP + Quinolinate -> CO2 + PPi + Nicotinate ribonucleotide | cytosol | 2.4.2.19 | bin_48.peg.1234 | -
rxn00076_c0: NAD+ phosphohydrolase | H2O + NAD -> AMP + 2 H+ + Nicotinamide ribonucleotide | cytosol | 3.6.1.22, 3.6.1.9 | bin_48.peg.3357 | -
rxn01670_c0: Nicotinamide ribonucleotide phosphohydrolase | Nicotinamide ribonucleotide + H2O -> N-Ribosylnicotinamide + Phosphate | cytosol | 3.1.3.5 | bin_48.peg.1924 or bin_48.peg.1442 | -
rxn00105_c0: ATP:nicotinamide-nucleotide adenylyltransferase | ATP + Nicotinamide ribonucleotide -> NAD + PPi | cytosol | 2.7.7.1, 2.7.7.18 | bin_48.peg.583 | -
rxn00083_c0: NADPH:NAD+ oxidoreductase (B-specific) | NAD + NADPH <-> NADH + NADP | cytosol | 1.6.1.1, 1.6.1.2, 1.6.1.3 | bin_48.peg.2069 or bin_48.peg.2068 or bin_48.peg.2073 | -
rxn00077_c0: ATP:NAD+ 2'-phosphotransferase | ATP + NAD -> NADP + ADP + H+ | cytosol | 2.7.1.23 | bin_48.peg.1441 | -
rxn00338_c0: L-aspartate:oxygen oxidoreductase | O2 + L-Aspartate -> H2O2 + H+ + Iminoaspartate | cytosol | 1.4.3.16 | bin_48.peg.2666 | -
rxn02988_c0: glycerone phosphate:iminosuccinate alkyltransferase (cyclizing) | Glycerone-phosphate + Iminoaspartate -> Quinolinate + 2 H2O + Phosphate | cytosol | 2.5.1.72 | bin_48.peg.2665 | -

Genes: bin_48.peg.2665, bin_48.peg.1021, bin_48.peg.1442, bin_48.peg.1924, bin_48.peg.1084, bin_48.peg.1234, bin_48.peg.3235, bin_48.peg.583, bin_48.peg.1317, bin_48.peg.3357, bin_48.peg.2069, bin_48.peg.2068, bin_48.peg.2073, bin_48.peg.1441, bin_48.peg.2666, bin_48.peg.2925, bin_48.peg.3468